Lactobacillus acetotolerans strain UBA4984 (Tjmoutinho/Lactobacillus): Glycerophospholipid metabolism
Organism: Lactobacillus acetotolerans
12 reactions and 8 genes.
The model file names no subsystems; reactions are grouped by the subsystem or pathway that their identifiers have in BiGG, VMH, KEGG or MetaCyc, so a group may be only a fragment of its pathway.

1. sn-Glycero-3-phosphocholine glycerophosphohydrolase (rxn00758_c), EC 3.1.4.2, 3.1.4.46
   H2O + Glycerophosphocholine => H+ + Glycerol-3-phosphate + Choline  (cytosol)
   Genes: 1600_._12_._peg_._1170 or 1600_._12_._peg_._390 or 1600_._12_._peg_._838

2. sn-Glycerol-3-phosphate:NADP+ 2-oxidoreductase (rxn00612_c), EC 1.1.1.94
   NADP + Glycerol-3-phosphate <=> NADPH + H+ + Glycerone-phosphate  (cytosol)
   Genes: 1600_._12_._peg_._1278 or 1600_._12_._peg_._1278

3. sn-Glycerol-3-phosphate:NAD+ 2-oxidoreductase (rxn00611_c), EC 1.1.1.8, 1.1.1.94
   NAD + Glycerol-3-phosphate <=> NADH + H+ + Glycerone-phosphate  (cytosol)
   Genes: 1600_._12_._peg_._1278 or 1600_._12_._peg_._1278

4. sn-Glycero-3-phosphoethanolamine glycerophosphohydrolase (rxn01073_c), EC 3.1.4.2, 3.1.4.46
   H2O + Glycerophosphoethanolamine <=> H+ + Glycerol-3-phosphate + Aminoethanol  (cytosol)
   Genes: 1600_._12_._peg_._1170 or 1600_._12_._peg_._390 or 1600_._12_._peg_._838

5. CTP:sn-glycerol-3-phosphate cytidylyltransferase (rxn00621_c), EC 2.7.7.39
   CTP + Glycerol-3-phosphate <=> PPi + CDPglycerol  (cytosol)
   Genes: 1600_._12_._peg_._407

6. ethanolamine ammonia-lyase (acetaldehyde-forming) (rxn00539_c), EC 4.3.1.7
   Aminoethanol => NH3 + Acetaldehyde  (cytosol)
   Genes: 1600_._12_._peg_._1326

7. ATP:choline phosphotransferase (rxn00751_c), EC 2.7.1.32
   ATP + Choline <=> ADP + H+ + Phosphocholine  (cytosol)
   Genes: 1600_._12_._peg_._1356

8. S-Adenosyl-L-methionine:phosphodimethylethanolamine N-methyltransferase (rxn04682_c), EC 2.1.1.103
   S-Adenosyl-homocysteine + H+ + Phosphocholine => S-Adenosyl-L-methionine + Phosphodimethylethanolamine  (cytosol)

9. S-Adenosyl-L-methionine:methylethanolamine phosphate N-methyltransferase (rxn04681_c), EC 2.1.1.103
   S-Adenosyl-homocysteine + H+ + Phosphodimethylethanolamine => S-Adenosyl-L-methionine + N-Methylethanolamine phosphate  (cytosol)

10. S-Adenosyl-L-methionine:ethanolamine-phosphate N-methyltransferase (rxn01478_c), EC 2.1.1.103
   S-Adenosyl-homocysteine + H+ + N-Methylethanolamine phosphate => S-Adenosyl-L-methionine + Phosphoethanolamine  (cytosol)

11. CTP:ethanolamine-phosphate cytidylyltransferase (rxn01479_c), EC 2.7.7.14
   CTP + Phosphoethanolamine <=> PPi + CDPethanolamine  (cytosol)
   Genes: 1600_._12_._peg_._119

12. Phosphoethanolamine phosphohydrolase (rxn04683_c), EC 3.1.3.75
   H2O + Phosphoethanolamine => Phosphate + Aminoethanol  (cytosol)